AGORA2 Pseudomonas fluorescens Q8r1 96: Pyrimidine catabolism
Organism: Pseudomonas fluorescens Q8r1 96
16 reactions and 10 genes.
Reactions are grouped by the subsystem they have in other AGORA2 strains.

1. Cytosine Deaminase, EC 3.5.4.1
   cytosine + H2O + H+ → Ammonium + uracil  (cytoplasm)
   Genes: PFLQ8_RS09105

2. Dihydropyrimidinase (5, 6-Dihydrouracil), EC 3.5.2.2
   5,6-dihydrouracil + H2O → N-carbamoyl-beta-alaninate + H+  (cytoplasm)
   Genes: PFLQ8_RS11630

3. B-Ureidopropionase, EC 3.5.1.6
   N-carbamoyl-beta-alaninate + H2O + 2 H+ → beta-alanine + CO2 + Ammonium  (cytoplasm)
   Genes: PFLQ8_RS11640

4. Dihydropyrimidinase (Dihydrothymine), EC 3.5.2.2
   5,6-dihydrothymine + H2O → 3-Ureidoisobutyrate + H+  (cytoplasm)
   Genes: PFLQ8_RS11630

5. Beta-Ureidopropionase (D-3-Amino-Isobutanoate Forming)
   3-Ureidoisobutyrate + H2O + 2 H+ → D-3-Amino-isobutanoate + CO2 + Ammonium  (cytoplasm)
   Genes: PFLQ8_RS11640

6. Dihydrothymin Dehydrogenase (NADP), EC 1.3.1.2
   5,6-dihydrothymine + NADP+ ⇌ H+ + NADPH + Thymine  (cytoplasm)
   Genes: PFLQ8_RS11620

7. Thymidine Phosphorylase, EC 2.4.2.2, 2.4.2.4
   phosphate + Thymidine ⇌ 2-Deoxy-D-ribose 1-phosphate + Thymine  (cytoplasm)
   Genes: PFLQ8_RS24125

8. dihydrouracil dehydrogenase (NADP) irreversible
   5,6-dihydrouracil + NADP+ → H+ + NADPH + uracil  (cytoplasm)
   Genes: PFLQ8_RS11620

9. DUTP Diphosphatase, EC 3.6.1.-, 3.6.1.23, 3.6.1.9
   dUTP + H2O → dUMP + H+ + Diphosphate  (cytoplasm)
   Genes: PFLQ8_RS00685

10. 5-Nucleotidase (dUMP), EC 3.1.3.5, 3.1.3.89
   dUMP + H2O → Deoxyuridine + phosphate  (cytoplasm)
   Genes: PFLQ8_RS20035 or PFLQ8_RS22690

11. 5-Methylcytosine aminohydrolase, EC 3.5.4.1
   5-Methylcytosine + H2O + H+ → Ammonium + Thymine  (cytoplasm)
   Genes: PFLQ8_RS09105

12. 5-Nucleotidase (dCMP), EC 3.1.3.5, 3.1.3.89
   dCMP + H2O → Deoxycytidine + phosphate  (cytoplasm)
   Genes: PFLQ8_RS20035

13. 5-Nucleotidase (CMP), EC 3.1.3.5, 3.1.3.91
   CMP + H2O → Cytidine + phosphate  (cytoplasm)
   Genes: PFLQ8_RS20035

14. 5-Nucleotidase (dTMP), EC 3.1.3.35, 3.1.3.5, 3.1.3.89
   dTMP + H2O → phosphate + Thymidine  (cytoplasm)
   Genes: PFLQ8_RS20035

15. P1,P4-Bis(5-nucleosyl)-tetraphosphate nucleotidohydrolase, EC 3.6.1.17
   H2O + P1,P4-Bis(5-uridyl) tetraphosphate; UppppU ⇌ 2 H+ + UMP + UTP  (cytoplasm)
   Genes: PFLQ8_RS02750 or PFLQ8_RS15790

16. 5-Nucleotidase (UMP), EC 3.1.3.5
   H2O + UMP → phosphate + Uridine  (cytoplasm)
   Genes: PFLQ8_RS20035